Folate metabolism in Escherichia coli O104 H4 str 04 8351
Subsystem of AGORA2 Escherichia coli O104 H4 str 04 8351, a genome-scale metabolic model of Escherichia coli O104 H4 str 04 8351, version 2.01. It holds 29 reactions and 33 genes.

1. 4-amino-4-deoxychorismate synthase (ADCS), EC 2.6.1.85
   chorismate + L-glutamine => 4-amino-4-deoxychorismate + L-glutamate  (cytosol)
   Genes: 1048265.3.1020_22.peg or 1048265.3.2824_21.peg
   MetaNetX MNXR30623

2. 4-aminobenzoate synthase (ADCL), EC 4.1.3.38
   4-amino-4-deoxychorismate => 4-Aminobenzoate + proton + Pyruvate  (cytosol)
   Genes: 1048265.3.216.peg
   MetaNetX MNXR467

3. dihydropteroate synthase (DHPS), EC 2.5.1.15
   2-Amino-4-hydroxy-6-hydroxymethyl-7,8-dihydropteridine + 4-Aminobenzoate => Dihydropteroate + Water  (cytosol)
   Genes: (WP_000764731.1 or EUDG_RS12695) or WP_000445231.1
   MetaNetX MNXR1587

4. dihydrofolate synthase (DHFS), EC 6.3.2.12
   ATP + Dihydropteroate + L-glutamate => ADP + 7,8-Dihydrofolate + proton + hydrogenphosphate  (cytosol)
   Genes: 1048265.3.1609_11_19.peg
   MetaNetX MNXR32670

5. dihydrofolate reductase (DHFOR2), EC 1.5.1.3
   7,8-Dihydrofolate + Nicotinamide adenine dinucleotide phosphate <=> Folate + Nicotinamide adenine dinucleotide phosphate - reduced  (cytosol)
   Genes: EUDG_RS21535 or (WP_000624375.1 or EUDG_RS06215)
   MetaNetX MNXR2269

6. Dihydrofolate Reductase (DHFR), EC 1.5.1.3
   7,8-Dihydrofolate + proton + Nicotinamide adenine dinucleotide phosphate - reduced <=> Nicotinamide adenine dinucleotide phosphate + 5,6,7,8-Tetrahydrofolate  (cytosol)
   Genes: 1048265.3.4046_12.peg
   Rhea 15012; KEGG R00939; MetaNetX MNXR97401

7. 5-Formyltetrahydrofolate:L-glutamate N-formiminotransferase (5MTHFGLUNFT)
   5-formyltetrahydrofolate(2-) + L-glutamate <=> proton + N-Formyl-L-glutamate + 5,6,7,8-Tetrahydrofolate  (cytosol)
   Genes: EUDG_RS12205 or WP_000004454.1

8. TetrahydrofolateL-glutamate gamma-ligase (ADP-forming) (FPGS_tm), EC 6.3.2.17
   ATP + L-glutamate + 5,6,7,8-Tetrahydrofolate => ADP + proton + hydrogenphosphate + Tetrahydrofolyl-[Glu](2)  (cytosol)
   Genes: 1048265.3.1609_11_19.peg
   MetaNetX MNXR82872

9. Glutamate formiminotransferase (EC 2.1.2.5) @ Glutamate formyltransferase (GLUFORT)
   5-Formiminotetrahydrofolate + L-glutamate <=> N-Formimidoyl-L-glutamate + proton + 5,6,7,8-Tetrahydrofolate  (cytosol)
   Genes: EUDG_RS12205 or WP_000004454.1
   MetaNetX MNXR32839

10. Glycine Cleavage System (GLYCL), EC 2.1.2.10
   Glycine + Nicotinamide adenine dinucleotide + 5,6,7,8-Tetrahydrofolate => Carbon dioxide + 5,10-Methylenetetrahydrofolate + Nicotinamide adenine dinucleotide - reduced + Ammonium  (cytosol)
   Genes: EUDG_RS16345 or WP_000173474.1 or WP_001028614.1
   MetaNetX MNXR83036

11. methylenetetrahydrofolate reductase NADPH2 (METFR), EC 1.5.1.20
   5-Methyltetrahydrofolate + Nicotinamide adenine dinucleotide phosphate <=> 2 proton + 5,10-Methylenetetrahydrofolate + Nicotinamide adenine dinucleotide phosphate - reduced  (cytosol)
   Genes: EUDG_RS08850 or WP_000007520.1
   MetaNetX MNXR3645

12. Methylenetetrahydrofolate Dehydrogenase (NADP) (MTHFD), EC 1.5.1.5
   5,10-Methylenetetrahydrofolate + Nicotinamide adenine dinucleotide phosphate <=> 5,10-Methenyltetrahydrofolate + Nicotinamide adenine dinucleotide phosphate - reduced  (cytosol)
   Genes: EUDG_RS03900 and EUDG_RS03900
   Rhea 22815; KEGG R01220; MetaNetX MNXR101749

13. aminomethyltransferase (FOMETR)
   5-formyltetrahydrofolate(2-) + proton <=> Water + 5,10-Methenyltetrahydrofolate  (cytosol)
   Genes: EUDG_RS16345 or WP_000173474.1 or WP_001028614.1
   MetaNetX MNXR2272

14. Methenyltetrahydrofolate Cyclohydrolase (MTHFC), EC 3.5.4.9
   Water + 5,10-Methenyltetrahydrofolate <=> 10-Formyltetrahydrofolate + proton  (cytosol)
   Genes: EUDG_RS03900 and EUDG_RS03900
   Rhea 23703; KEGG R01655; MetaNetX MNXR101748

15. Folylpolyglutamate Synthetase (10Fthf) (FPGS7), EC 6.3.2.17
   10-Formyltetrahydrofolate + ATP + 4 L-glutamate => 10-formyltetrahydrofolate-[Glu](5) + ADP + 3 Water + proton + hydrogenphosphate  (cytosol)
   Genes: EUDG_RS17715 and EUDG_RS17715
   MetaNetX MNXR81305

16. formyltetrahydrofolate deformylase (FTHFD), EC 3.5.1.10
   10-Formyltetrahydrofolate + Water => Formate + proton + 5,6,7,8-Tetrahydrofolate  (cytosol)
   Genes: EUDG_RS23785 or WP_000555849.1
   MetaNetX MNXR2317

17. rxn03005 (THFHL)
   N2-Formyl-N1-(5-phospho-D-ribosyl)glycinamide + 2 proton + 5,6,7,8-Tetrahydrofolate <=> N1-(5-Phospho-D-ribosyl)glycinamide + Water + 5,10-Methenyltetrahydrofolate  (cytosol)
   Genes: WP_000173474.1 or WP_001028614.1 or EUDG_RS16345

18. dihydropteroate synthase (FOLD3), EC 2.5.1.15
   2-Amino-4-hydroxy-6-hydroxymethyl-7,8-dihydropteridine diphosphate + 4-Aminobenzoate => Dihydropteroate + Diphosphate  (cytosol)
   Genes: 1048265.3.2665.peg
   MetaNetX MNXR69004

19. alkaline phosphatase (Dihydroneopterin) (AKP1), EC 3.1.3.1
   7,8-dihydroneopterin 3-triphosphate(4-) + 3 Water => Dihydroneopterin + 2 proton + 3 hydrogenphosphate  (cytosol)
   Genes: WP_001351506.1 or EUDG_RS04615
   MetaNetX MNXR603

20. dihydroneopterin aldolase (DHNPA), EC 4.1.2.25
   Dihydroneopterin => 2-Amino-4-hydroxy-6-hydroxymethyl-7,8-dihydropteridine + glycolaldehyde  (cytosol)
   Genes: 1048265.3.2543_7.peg
   MetaNetX MNXR1567

21. 2-amino-4-hydroxy-6-hydroxymethyldihydropteridine diphosphokinase (HPPK), EC 2.7.6.3
   2-Amino-4-hydroxy-6-hydroxymethyl-7,8-dihydropteridine + ATP => 2-Amino-4-hydroxy-6-hydroxymethyl-7,8-dihydropteridine diphosphate + AMP + proton  (cytosol)
   Genes: 1048265.3.4143.peg
   MetaNetX MNXR55638

22. Meso-diaminopimelate D-dehydrogenase (DAPMDH), EC 1.4.1.16
   meso-2,6-Diaminoheptanedioate + Water + Nicotinamide adenine dinucleotide phosphate <=> proton + L-2-Amino-6-oxopimelate + Nicotinamide adenine dinucleotide phosphate - reduced + Ammonium  (cytosol)
   Genes: 1048265.3.2215.peg
   MetaNetX MNXR93769

23. Dihydroneopterin triphosphate pyrophosphatase (DNTPPA), EC 3.6.1.-
   7,8-dihydroneopterin 3-triphosphate(4-) + Water => Dihydroneopterin monophosphate + proton + Diphosphate  (cytosol)
   MetaNetX MNXR1717

24. Dihydroneopterin monophosphate dephosphorylase (DNMPPA), EC 3.6.1.-
   Dihydroneopterin monophosphate + Water => Dihydroneopterin + hydrogenphosphate  (cytosol)
   MetaNetX MNXR1716

25. 5-Formethyltetrahydrofolate Cyclo-Ligase (FTHFCL), EC 6.3.3.2
   5-formyltetrahydrofolate(2-) + ATP => ADP + 5,10-Methenyltetrahydrofolate + hydrogenphosphate  (cytosol)
   Genes: WP_000192748.1 or EUDG_RS14380
   Rhea 10491; KEGG R02301; MetaNetX MNXR99668

26. GTP 7, 8-8, 9-Dihydrolase (r0120), EC 3.5.4.16
   GTP + Water => Formamidopyrimidine nucleoside triphosphate  (cytosol)
   Genes: EUDG_RS18455 or (EUDG_RS10215 or WP_001065695.1)
   MetaNetX MNXR2834

27. Formamidopyrimidine Nucleoside Triphosphate 7, 8-8, 9-Dihydrolase (r0775), EC 3.5.4.16
   Formamidopyrimidine nucleoside triphosphate + Water => 2,5-Diaminopyrimidine nucleoside triphosphate + Formate + proton  (cytosol)
   Genes: EUDG_RS18455 or (WP_001065695.1 or EUDG_RS10215)
   MetaNetX MNXR85297

28. GTP 7, 8-8, 9-Dihydrolase (r0777), EC 3.5.4.16
   2,5-Diaminopyrimidine nucleoside triphosphate => 2,5-Diamino-6-(5-triphosphoryl-3,4-trihydroxy-2-oxopentyl)- amino-4-oxopyrimidine  (cytosol)
   Genes: EUDG_RS18455 or (WP_001065695.1 or EUDG_RS10215)
   MetaNetX MNXR74388

29. 2-Amino-4-Hydroxy-6- (Erythro-1, 2, 3-Trihydroxypropyl) Dihydropteridine Triphosphate 7, 8-8, 9-Dihydrolase (r0708), EC 3.5.4.16
   7,8-dihydroneopterin 3-triphosphate(4-) + Water => 2,5-Diamino-6-(5-triphosphoryl-3,4-trihydroxy-2-oxopentyl)- amino-4-oxopyrimidine  (cytosol)
   Genes: EUDG_RS18455 or (WP_001065695.1 or EUDG_RS10215)
   MetaNetX MNXR74304

Genes: EUDG_RS12205, WP_000004454.1, 1048265.3.216.peg, 1048265.3.1020_22.peg, 1048265.3.2824_21.peg, WP_001351506.1, EUDG_RS04615, 1048265.3.2215.peg, EUDG_RS21535, WP_000624375.1, EUDG_RS06215, 1048265.3.4046_12.peg, 1048265.3.1609_11_19.peg, 1048265.3.2543_7.peg, WP_000764731.1, EUDG_RS12695, WP_000445231.1, 1048265.3.2665.peg, EUDG_RS16345, WP_000173474.1, WP_001028614.1, EUDG_RS17715, WP_000192748.1, EUDG_RS14380, EUDG_RS23785, WP_000555849.1, 1048265.3.4143.peg, EUDG_RS08850, WP_000007520.1, EUDG_RS03900, EUDG_RS18455, EUDG_RS10215, WP_001065695.1